Cardiolipin Biosynthesis CL(i-14:0/15:0/i-18:0/25:0) (SMP0233220)

Organism: Homo sapiens
Category: Metabolite Pathway / Metabolic

Summary:
Cardiolipin (CL) is an important component of the inner mitochondrial membrane where it constitutes about 20% of the total lipid composition. It is essential for the optimal function of numerous enzymes that are involved in mitochondrial energy metabolism (Wikipedia). Cardiolipin biosynthesis occurs mainly in the mitochondria, but there also exists an alternative synthesis route for CDP-diacylglycerol that takes place in the endoplasmic reticulum. This second route may supplement this pathway. All membrane-localized enzymes are coloured dark green in the image. First, dihydroxyacetone phosphate (or glycerone phosphate) from glycolysis is used by the cytosolic enzyme glycerol-3-phosphate dehydrogenase [NAD(+)] to synthesize sn-glycerol 3-phosphate. Second, the mitochondrial outer membrane enzyme glycerol-3-phosphate acyltransferase esterifies an acyl-group to the sn-1 position of sn-glycerol 3-phosphate to form 1-acyl-sn-glycerol 3-phosphate (lysophosphatidic acid or LPA). Third, the enzyme 1-acyl-sn-glycerol-3-phosphate acyltransferase converts LPA into phosphatidic acid (PA or 1,2-diacyl-sn-glycerol 3-phosphate) by esterifying an acyl-group to the sn-2 position of the glycerol backbone. PA is then transferred to the inner mitochondrial membrane to continue cardiolipin synthesis. Fourth, magnesium-dependent phosphatidate cytidylyltransferase catalyzes the conversion of PA into CDP-diacylglycerol. Fifth, CDP-diacylglycerol--glycerol-3-phosphate 3-phosphatidyltransferase synthesizes phosphatidylglycerophosphate (PGP). Sixth, phosphatidylglycerophosphatase and protein-tyrosine phosphatase dephosphorylates PGP to form phosphatidylglycerol (PG). Last, cardiolipin synthase catalyzes the synthesis of cardiolipin by transferring a phosphatidyl group from a second CDP-diacylglycerol to PG. It requires a divalent metal cation cofactor.

Proteins:
Glycerol-3-phosphate dehydrogenase [NAD(+)], cytoplasmic (GPD1, P21695); 1-Acyl-sn-glycerol-3-phosphate acyltransferase epsilon (AGPAT5, Q9NUQ2); Phosphatidate cytidylyltransferase 2 (CDS2, O95674); CDP-diacylglycerol--glycerol-3-phosphate 3-phosphatidyltransferase, mitochondrial (PGS1, Q32NB8); Phosphatidylglycerophosphatase and protein-tyrosine phosphatase 1 (PTPMT1, Q8WUK0); Cardiolipin synthase (CRLS1, Q9UJA2); Glycerol-3-phosphate acyltransferase

Genes in the diagram:
GPAM

Metabolites:
Coenzyme A; Cytidine monophosphate; Cytidine triphosphate; Dihydroxyacetone phosphate; Glycerol 3-phosphate; Hydrogen Ion; Isotetradecanoyl-CoA; LysoPA(i-14:0/0:0); NAD; NADH; Pentadecanoyl-CoA; PG(16:0/16:0); Phosphate; Pyrophosphate; Water

Reactions among these elements:
1. Dihydroxyacetone phosphate + NADH => Glycerol 3-phosphate + NAD; catalysed by Glycerol-3-phosphate dehydrogenase [NAD(+)], cytoplasmic (GPD1)
2. Isotetradecanoyl-CoA + Glycerol 3-phosphate => Coenzyme A + LysoPA(i-14:0/0:0); catalysed by Glycerol-3-phosphate acyltransferase (GPAM)

References:
PMID 16678169, PMID 21173190, PMID 22409430, PMID 18238778, PMID 24549054, PMID 7772607, PMID 14702039, PMID 17974005